Pathway: Biosynthesis of secondary metabolites - Halomonas chromatireducens (part 2 of 3)
KEGG pathway hco01110
Organism: Halomonas chromatireducens (Prokaryotes > Bacteria > other Gammaproteobacteria > Halomonas)
The steps and any description are KEGG's general ones. This genome's genes are matched to them by orthology.

## C5 isoprenoid biosynthesis, non-mevalonate pathway (module M00096, partly present)
4. 4-(Cytidine 5'-diphospho)-2-C-methyl-D-erythritol <=> 2-Phospho-4-(cytidine 5'-diphospho)-2-C-methyl-D-erythritol. 4-(Cytidine 5'-diphospho)-2-C-methyl-D-erythritol + ATP <=> 2-Phospho-4-(cytidine 5'-diphospho)-2-C-methyl-D-erythritol + ADP (R05634, EC 2.7.1.148). Catalysed by 4-diphosphocytidyl-2-C-methyl-D-erythritol kinase: ispE (LOKO_01134).
5. 2-Phospho-4-(cytidine 5'-diphospho)-2-C-methyl-D-erythritol <=> 2-C-Methyl-D-erythritol 2,4-cyclodiphosphate. 2-Phospho-4-(cytidine 5'-diphospho)-2-C-methyl-D-erythritol <=> 2-C-Methyl-D-erythritol 2,4-cyclodiphosphate + CMP (R05637, EC 4.6.1.12). Catalysed by 2-C-methyl-D-erythritol 2,4-cyclodiphosphate synthase: ispF (LOKO_03473).
6. 2-C-Methyl-D-erythritol 2,4-cyclodiphosphate <=> 1-Hydroxy-2-methyl-2-butenyl 4-diphosphate. 2-C-Methyl-D-erythritol 2,4-cyclodiphosphate + 2 Reduced ferredoxin <=> 1-Hydroxy-2-methyl-2-butenyl 4-diphosphate + H2O + 2 Oxidized ferredoxin (R08689, EC 1.17.7.1). Catalysed by (E)-4-hydroxy-3-methylbut-2-enyl-diphosphate synthase: ispG (LOKO_00234). Alternatively: 1-Hydroxy-2-methyl-2-butenyl 4-diphosphate + H2O + Oxidized flavodoxin <=> 2-C-Methyl-D-erythritol 2,4-cyclodiphosphate + Reduced flavodoxin (R10859, EC 1.17.7.3). Catalysed by (E)-4-hydroxy-3-methylbut-2-enyl-diphosphate synthase: ispG.
7. 1-Hydroxy-2-methyl-2-butenyl 4-diphosphate <=> Isopentenyl diphosphate. 1-Hydroxy-2-methyl-2-butenyl 4-diphosphate + 2 Reduced ferredoxin + 2 H+ <=> Isopentenyl diphosphate + 2 Oxidized ferredoxin + H2O (R05884, EC 1.17.7.4). Catalysed by 4-hydroxy-3-methylbut-2-en-1-yl diphosphate reductase: ispH_1 (LOKO_00178), ispH_2 (LOKO_03349).
8. Isopentenyl diphosphate <=> Dimethylallyl diphosphate. Reaction R01123. No gene is listed for this step.

## Ubiquinone biosynthesis, O2-independent, prokaryotes, chorismate (+ polyprenyl-PP) => ubiquinol (module M00989, partly present)
1. Chorismate <=> 4-Hydroxybenzoate. Reaction R01302 (ubiC), as in step 1 of module M00117.
2. 4-Hydroxybenzoate + all-trans-Polyprenyl diphosphate <=> 4-Hydroxy-3-polyprenylbenzoate. Reaction R05000 (ubiA), as in step 2 of module M00117.
3. 4-Hydroxy-3-polyprenylbenzoate <=> 2-Polyprenylphenol. Reaction R04985 (ubiD, LOKO_01248), as in step 3 of module M00117.
4. 2-Polyprenylphenol <=> 2-Polyprenyl-6-hydroxyphenol. 2-Polyprenylphenol + Prephenate + Acceptor <=> 2-Polyprenyl-6-hydroxyphenol + Phenylpyruvate + CO2 + Reduced acceptor (R13439, EC 1.97.1.15). Catalysed by 2-(all-trans-polyprenyl)phenol 6-hydroxylase (prephenate) UbiU: yhbU_2 (LOKO_01702); 2-(all-trans-polyprenyl)phenol 6-hydroxylase (prephenate) UbiV: LOKO_01701.
5. 2-Polyprenyl-6-hydroxyphenol <=> 2-Polyprenyl-6-methoxyphenol. Reaction R08769 (ubiG_2), as in step 5 of module M00117.
6. 2-Polyprenyl-6-methoxyphenol <=> 2-Methoxy-6-all-trans-polyprenyl-1,4-benzoquinol. 2-Polyprenyl-6-methoxyphenol + Prephenate + Acceptor <=> 2-Methoxy-6-all-trans-polyprenyl-1,4-benzoquinol + Phenylpyruvate + CO2 + Reduced acceptor (R13440, EC 1.97.1.15). Catalysed by 2-(all-trans-polyprenyl)phenol 6-hydroxylase (prephenate) UbiU: yhbU_2; 2-(all-trans-polyprenyl)phenol 6-hydroxylase (prephenate) UbiV: LOKO_01701.
7. 2-Methoxy-6-all-trans-polyprenyl-1,4-benzoquinol <=> 5-Methoxy-2-methyl-3-(all-trans-polyprenyl)benzene-1,4-diol. Reaction R09737 (ubiE_2), as in step 7 of module M00117.
8. 5-Methoxy-2-methyl-3-(all-trans-polyprenyl)benzene-1,4-diol <=> 3-Demethylubiquinol. 5-Methoxy-2-methyl-3-(all-trans-polyprenyl)benzene-1,4-diol + Prephenate + Acceptor <=> 3-Demethylubiquinol + Phenylpyruvate + CO2 + Reduced acceptor (R13441, EC 1.97.1.15). Catalysed by 2-(all-trans-polyprenyl)phenol 6-hydroxylase (prephenate) UbiU: yhbU_2; 2-(all-trans-polyprenyl)phenol 6-hydroxylase (prephenate) UbiV: LOKO_01701.
9. 3-Demethylubiquinol <=> Ubiquinol. Reaction R12657 (ubiG_2), as in step 9 of module M00117.

## Lysine biosynthesis, DAP aminotransferase pathway, aspartate => lysine (module M00527, partly present)
1. L-Aspartate <=> 4-Phospho-L-aspartate. Reaction R00480 (ask, lysC), as in step 1 of module M00018.
2. 4-Phospho-L-aspartate <=> L-Aspartate 4-semialdehyde. Reaction R02291 (asd1), as in step 2 of module M00018.
3. L-Aspartate 4-semialdehyde <=> (2S,4S)-4-Hydroxy-2,3,4,5-tetrahydrodipicolinate. L-Aspartate 4-semialdehyde + Pyruvate <=> (2S,4S)-4-Hydroxy-2,3,4,5-tetrahydrodipicolinate + H2O (R10147, EC 4.3.3.7). Catalysed by 4-hydroxy-tetrahydrodipicolinate synthase: dapA (LOKO_00635).
4. (2S,4S)-4-Hydroxy-2,3,4,5-tetrahydrodipicolinate <=> 2,3,4,5-Tetrahydrodipicolinate. 2,3,4,5-Tetrahydrodipicolinate + NAD+ + H2O <=> (2S,4S)-4-Hydroxy-2,3,4,5-tetrahydrodipicolinate + NADH + H+ (R04198, EC 1.17.1.8). Catalysed by 4-hydroxy-tetrahydrodipicolinate reductase: dapB (LOKO_03433). Alternatively: 2,3,4,5-Tetrahydrodipicolinate + NADP+ + H2O <=> (2S,4S)-4-Hydroxy-2,3,4,5-tetrahydrodipicolinate + NADPH + H+ (R04199, EC 1.17.1.8). Catalysed by 4-hydroxy-tetrahydrodipicolinate reductase: dapB.
5. 2,3,4,5-Tetrahydrodipicolinate <=> LL-2,6-Diaminoheptanedioate. Reaction R07613. No gene is listed for this step.
6. LL-2,6-Diaminoheptanedioate <=> meso-2,6-Diaminoheptanedioate (R02735, EC 5.1.1.7). Catalysed by diaminopimelate epimerase: dapF (LOKO_03497).
7. meso-2,6-Diaminoheptanedioate <=> L-Lysine. meso-2,6-Diaminoheptanedioate <=> L-Lysine + CO2 (R00451, EC 4.1.1.20). Catalysed by diaminopimelate decarboxylase: lysA (LOKO_03496).

## Ornithine-ammonia cycle (module M00978, partly present)
1. Ammonia <=> L-Glutamine. ATP + L-Glutamate + Ammonia <=> ADP + Orthophosphate + L-Glutamine (R00253, EC 6.3.1.2). Catalysed by glutamine synthetase: glnA_1 (LOKO_00022), puuA_1 (LOKO_01143), puuA_2 (LOKO_02564), glnA_2 (LOKO_03033).
2. L-Glutamine <=> Carbamoyl phosphate. 2 ATP + L-Glutamine + HCO3- + H2O <=> 2 ADP + Orthophosphate + L-Glutamate + Carbamoyl phosphate (R00575, EC 6.3.5.5). Catalysed by carbamoyl-phosphate synthase large subunit: carB (LOKO_03431); carbamoyl-phosphate synthase small subunit: carA (LOKO_03432).
3. Carbamoyl phosphate <=> L-Citrulline. Carbamoyl phosphate + L-Ornithine <=> Orthophosphate + L-Citrulline (R01398, EC 2.1.3.3). Catalysed by ornithine carbamoyltransferase: argF (LOKO_02748).
4. L-Citrulline <=> N-(L-Arginino)succinate. ATP + L-Citrulline + L-Aspartate <=> AMP + Diphosphate + N-(L-Arginino)succinate (R01954, EC 6.3.4.5). Catalysed by argininosuccinate synthase: argG (LOKO_02743).
5. N-(L-Arginino)succinate <=> L-Arginine. N-(L-Arginino)succinate <=> Fumarate + L-Arginine (R01086, EC 4.3.2.1). Catalysed by argininosuccinate lyase: argH1 (LOKO_03494).
6. L-Arginine <=> CO2 + Ammonia. Reaction R13308. No gene is listed for this step.

## C10-C20 isoprenoid biosynthesis, bacteria (module M00364, partly present)
1. Dimethylallyl diphosphate + Isopentenyl diphosphate <=> Geranyl diphosphate. Dimethylallyl diphosphate + Isopentenyl diphosphate <=> Diphosphate + Geranyl diphosphate (R01658, EC 2.5.1.1). Catalysed by geranylgeranyl diphosphate synthase, type II: ispA (LOKO_00961).
2. Geranyl diphosphate + Isopentenyl diphosphate <=> trans,trans-Farnesyl diphosphate. Geranyl diphosphate + Isopentenyl diphosphate <=> Diphosphate + trans,trans-Farnesyl diphosphate (R02003, EC 2.5.1.10). Catalysed by geranylgeranyl diphosphate synthase, type II: ispA.
3. trans,trans-Farnesyl diphosphate + Isopentenyl diphosphate <=> Geranylgeranyl diphosphate. trans,trans-Farnesyl diphosphate + Isopentenyl diphosphate <=> Diphosphate + Geranylgeranyl diphosphate (R02061, EC 2.5.1.29). Catalysed by geranylgeranyl diphosphate synthase, type II: ispA.

## Tyrosine biosynthesis, chorismate => arogenate => tyrosine (module M00040, partly present)
1. Chorismate <=> Prephenate (R01715, EC 5.4.99.5). Catalysed by chorismate mutase / prephenate dehydratase: pheA (LOKO_01616).
2. Prephenate <=> L-Arogenate. Reaction R01731. No gene is listed for this step.
3. L-Arogenate <=> L-Tyrosine. L-Arogenate + NAD+ <=> L-Tyrosine + CO2 + NADH + H+ (R00732, EC 1.3.1.43). Catalysed by cyclohexadieny/prephenate dehydrogenase / 3-phosphoshikimate 1-carboxyvinyltransferase: aroA.

## Further reactions
trans,trans-Farnesyl diphosphate <=> Presqualene diphosphate. 2 trans,trans-Farnesyl diphosphate <=> Diphosphate + Presqualene diphosphate (R00702, EC 2.5.1.96). Catalysed by 4,4'-diapophytoene synthase: crtB (LOKO_03350).
3-Oxo-OPC8-CoA <=> OPC6-CoA. OPC6-CoA + Acetyl-CoA <=> CoA + 3-Oxo-OPC8-CoA (R07891, EC 2.3.1.16). Catalysed by acetyl-CoA acyltransferase: fadA_1 (LOKO_02619), fadA_2 (LOKO_03082).
3-Oxo-OPC6-CoA <=> OPC4-CoA. OPC4-CoA + Acetyl-CoA <=> CoA + 3-Oxo-OPC6-CoA (R07895, EC 2.3.1.16). Catalysed by acetyl-CoA acyltransferase: fadA_1, fadA_2.
3-Oxo-OPC4-CoA <=> (+)-7-Isojasmonic acid CoA. (+)-7-Isojasmonic acid CoA + Acetyl-CoA <=> CoA + 3-Oxo-OPC4-CoA (R07899, EC 2.3.1.16). Catalysed by acetyl-CoA acyltransferase: fadA_1, fadA_2.
Acetyl-CoA <=> Acetoacetyl-CoA. 2 Acetyl-CoA <=> CoA + Acetoacetyl-CoA (R00238, EC 2.3.1.16, 2.3.1.9). Catalysed by acetyl-CoA C-acetyltransferase: thlA_1 (LOKO_02577), pcaF_2 (LOKO_03382), thlA_2 (LOKO_03413), bktB (LOKO_03638); acetyl-CoA acyltransferase: fadA_1, fadA_2.
trans-Anhydromevalonate 5-phosphate <=> Isopentenyl phosphate. trans-Anhydromevalonate 5-phosphate <=> Isopentenyl phosphate + CO2 (R12895, EC 4.1.1.126). Catalysed by flavin prenyltransferase: LOKO_01248.
(5S,6S)-6-Amino-5-hydroxycyclohexa-1,3-diene-1-carboxylate <=> (1R,6S)-6-Amino-5-oxocyclohex-2-ene-1-carboxylate (R09707, EC 5.3.3.17). Catalysed by trans-2,3-dihydro-3-hydroxyanthranilate isomerase: phzF (LOKO_00358).
1,4-Dihydroxy-2-naphthoate + all-trans-Polyprenyl diphosphate <=> Demethylmenaquinol. all-trans-Polyprenyl diphosphate + 1,4-Dihydroxy-2-naphthoate <=> Demethylmenaquinol + Diphosphate + CO2 (R10757, EC 2.5.1.74). Catalysed by 1,4-dihydroxy-2-naphthoate polyprenyltransferase: menA (LOKO_01941).
Demethylmenaquinol <=> Menaquinol. Demethylmenaquinol + S-Adenosyl-L-methionine <=> Menaquinol + S-Adenosyl-L-homocysteine (R09736, EC 2.1.1.163). Catalysed by demethylmenaquinone methyltransferase / 2-methoxy-6-polyprenyl-1,4-benzoquinol methylase: ubiE_2.
D-Mannose 6-phosphate <=> D-Mannose 1-phosphate (R01818, EC 5.4.2.8). Catalysed by phosphomannomutase / phosphoglucomutase: algC (LOKO_03009).
Anthraniloyl-CoA <=> 2-Methylquinolin-4-ol. Anthraniloyl-CoA + 2 Malonyl-CoA <=> 2-Methylquinolin-4-ol + 3 CO2 + 3 CoA (R12049, EC 2.3.1.-). Catalysed by acyl carrier protein: acpP (LOKO_01199).
Indoleglycerol phosphate <=> Indole. Indoleglycerol phosphate <=> Indole + D-Glyceraldehyde 3-phosphate (R02340, EC 4.2.1.20). Catalysed by tryptophan synthase alpha chain: trpA; tryptophan synthase beta chain: trpB_1, trpB_2.
L-Methionine <=> S-Adenosyl-L-methionine. Orthophosphate + Diphosphate + S-Adenosyl-L-methionine <=> ATP + L-Methionine + H2O (R00177, EC 2.5.1.6). Catalysed by S-adenosylmethionine synthetase: metK (LOKO_00045).
L-Serine <=> O-Acetyl-L-serine. L-Serine + Acetyl-CoA <=> O-Acetyl-L-serine + CoA (R00586, EC 2.3.1.30). Catalysed by serine O-acetyltransferase: cysE (LOKO_00242).
dTDP-4-dehydro-beta-L-rhamnose <=> dTDP-L-rhamnose. dTDP-L-rhamnose + NADP+ <=> dTDP-4-dehydro-beta-L-rhamnose + NADPH + H+ (R02777, EC 1.1.1.133). Catalysed by dTDP-4-dehydrorhamnose reductase: LOKO_00146.
Prephenate <=> Phenylpyruvate. Prephenate <=> Phenylpyruvate + H2O + CO2 (R01373, EC 4.2.1.51). Catalysed by chorismate mutase / prephenate dehydratase: pheA.
Phenylpyruvate <=> L-Phenylalanine. L-Phenylalanine + 2-Oxoglutarate <=> Phenylpyruvate + L-Glutamate (R00694, EC 2.6.1.1, 2.6.1.9). Catalysed by aspartate aminotransferase: aspC (LOKO_01318); histidinol-phosphate aminotransferase: pat, hisC.
Siroheme <=> 12,18-Didecarboxysiroheme. Siroheme <=> 12,18-Didecarboxysiroheme + 2 CO2 (R12000, EC 4.1.1.111). Catalysed by siroheme decarboxylase: LOKO_01706, LOKO_01707, LOKO_01708, LOKO_01709.
L-Ornithine <=> D-Ornithine (R00672, EC 5.1.1.12). Catalysed by ornithine racemase: LOKO_00327.
L-Arogenate <=> L-Phenylalanine. L-Arogenate <=> L-Phenylalanine + H2O + CO2 (R00691, EC 4.2.1.51). Catalysed by chorismate mutase / prephenate dehydratase: pheA.
Presqualene diphosphate <=> 4,4'-Diapophytoene. Presqualene diphosphate <=> 4,4'-Diapophytoene + Diphosphate (R09793, EC 2.5.1.96). Catalysed by 4,4'-diapophytoene synthase: crtB.
L-Glutamate + L-Cysteine => gamma-L-Glutamyl-L-cysteine. ATP + L-Glutamate + L-Cysteine <=> ADP + Orthophosphate + gamma-L-Glutamyl-L-cysteine (R00894, EC 6.3.2.2). Catalysed by glutamate---cysteine ligase: gshA (LOKO_00762).
L-Histidine => Hercynine. L-Histidine + 3 S-Adenosyl-L-methionine + H+ <=> Hercynine + 3 S-Adenosyl-L-homocysteine (R01169, EC 2.1.1.44). Catalysed by L-histidine Nalpha-methyltransferase: egtD (LOKO_02636).
trans,trans-Farnesyl diphosphate <=> di-trans,poly-cis-Undecaprenyl diphosphate. trans,trans-Farnesyl diphosphate + 8 Isopentenyl diphosphate <=> di-trans,poly-cis-Undecaprenyl diphosphate + 8 Diphosphate (R06447, EC 2.5.1.31). Catalysed by undecaprenyl diphosphate synthase: ispU (LOKO_02977).
trans,trans-Farnesyl diphosphate <=> all-trans-Octaprenyl diphosphate. trans,trans-Farnesyl diphosphate + 5 Isopentenyl diphosphate <=> all-trans-Octaprenyl diphosphate + 5 Diphosphate (R09248, EC 2.5.1.90). Catalysed by octaprenyl-diphosphate synthase: ispB (LOKO_00167).
Acyl-carrier protein + Malonyl-CoA <=> Malonyl-[acyl-carrier protein]. Malonyl-CoA + Acyl-carrier protein <=> CoA + Malonyl-[acyl-carrier protein] (R01626, EC 2.3.1.39). Catalysed by [acyl-carrier-protein] S-malonyltransferase: fabD (LOKO_01197).
Acetyl-CoA <=> Malonyl-CoA. ATP + Acetyl-CoA + HCO3- <=> ADP + Orthophosphate + Malonyl-CoA (R00742, EC 6.4.1.2). Catalysed by acetyl-CoA carboxylase, biotin carboxylase subunit: accC (LOKO_01241); acetyl-CoA carboxylase carboxyl transferase subunit alpha: accA (LOKO_02965); acetyl-CoA carboxylase carboxyl transferase subunit beta: accD (LOKO_01306); acetyl-CoA carboxylase biotin carboxyl carrier protein: accB (LOKO_01242).
Acetaldehyde <=> Acetate. Acetaldehyde + NAD+ + H2O <=> Acetate + NADH + H+ (R00710, EC 1.2.1.3). Catalysed by alcohol / (R,R)-butanediol / aldehyde dehydrogenase: adh (LOKO_01461).
Acetate <=> Acetyl-CoA. ATP + Acetate + CoA <=> AMP + Diphosphate + Acetyl-CoA (R00235, EC 6.2.1.1). Catalysed by acetyl-CoA synthetase: acsA_1 (LOKO_00526), acsA_2 (LOKO_00652).
Propanoyl-CoA + Acetyl-CoA <=> 2-Methylacetoacetyl-CoA. Propanoyl-CoA + Acetyl-CoA <=> CoA + 2-Methylacetoacetyl-CoA (R00927, EC 2.3.1.16). Catalysed by acetyl-CoA acyltransferase: fadA_1, fadA_2.
Acetaldehyde <=> Acetate. Acetaldehyde + NADP+ + H2O <=> Acetate + NADPH + H+ (R00711, EC 1.2.1.-). Catalysed by aldehyde dehydrogenase: aldB (LOKO_01818).
Malonyl-CoA <=> Dodecanoyl-[acyl-carrier protein]. Malonyl-CoA + Acetyl-CoA <=> Dodecanoyl-[acyl-carrier protein] (R11671). Catalysed by 3-oxoacyl-[acyl-carrier protein] reductase: fabG_1 (LOKO_00069), fabG_3 (LOKO_00749); [acyl-carrier-protein] S-malonyltransferase: fabD.
4-Hydroxybenzoyl-CoA <=> 4-Hydroxybenzoate. 4-Hydroxybenzoyl-CoA + H2O <=> 4-Hydroxybenzoate + CoA (R01301, EC 3.1.2.23). Catalysed by 4-hydroxybenzoyl-CoA thioesterase: ybgC (LOKO_01854).
L-Aspartate <=> Oxaloacetate. L-Aspartate + 2-Oxoglutarate <=> Oxaloacetate + L-Glutamate (R00355, EC 2.6.1.1). Catalysed by aspartate aminotransferase: aspC.
Oxaloacetate <=> Phosphoenolpyruvate. ATP + Oxaloacetate <=> ADP + Phosphoenolpyruvate + CO2 (R00341, EC 4.1.1.49). Catalysed by phosphoenolpyruvate carboxykinase (ATP): pckA (LOKO_00759).
Pyruvate <=> Phosphoenolpyruvate. ATP + Pyruvate + H2O <=> AMP + Phosphoenolpyruvate + Orthophosphate (R00199, EC 2.7.9.2). Catalysed by pyruvate, water dikinase: ppsA (LOKO_02017).
Pyruvate <=> Phosphoenolpyruvate. ATP + Pyruvate <=> ADP + Phosphoenolpyruvate (R00200, EC 2.7.1.40). Catalysed by pyruvate kinase: pykA_3 (LOKO_03185).
Pyruvate <=> Acetyl-CoA. Pyruvate + CoA + NAD+ <=> Acetyl-CoA + CO2 + NADH + H+ (R00209, EC 1.2.1.104). Catalysed by pyruvate dehydrogenase E1 component: aceE_1 (LOKO_00643), aceE_2 (LOKO_01553); dihydrolipoyl dehydrogenase: lpdA_1, lpd; pyruvate dehydrogenase E2 component (dihydrolipoyllysine-residue acetyltransferase): LOKO_00644, aceF (LOKO_01552).
4-Coumarate <=> 4-Hydroxystyrene. 4-Coumarate <=> 4-Hydroxystyrene + CO2 (R02952, EC 4.1.1.102). Catalysed by flavin prenyltransferase: LOKO_01248.
Sinapyl alcohol <=> Syringyl lignin (R03919, EC 1.11.1.21). Catalysed by catalase-peroxidase: katG_1 (LOKO_01161), katG_2 (LOKO_02422).
Dopamine <=> 3,4-Dihydroxyphenylacetaldehyde. Dopamine + H2O + Oxygen <=> 3,4-Dihydroxyphenylacetaldehyde + Ammonia + Hydrogen peroxide (R04300, EC 1.4.3.4). Catalysed by monoamine oxidase: puo (LOKO_02360).
L-Tyrosine <=> 3-(4-Hydroxyphenyl)pyruvate. L-Tyrosine + 2-Oxoglutarate <=> 3-(4-Hydroxyphenyl)pyruvate + L-Glutamate (R00734, EC 2.6.1.1, 2.6.1.9). Catalysed by aspartate aminotransferase: aspC; histidinol-phosphate aminotransferase: pat, hisC.
Coniferyl alcohol <=> Guaiacyl lignin (R02596, EC 1.11.1.21). Catalysed by catalase-peroxidase: katG_1, katG_2.
4-Coumaryl alcohol <=> p-Hydroxyphenyl lignin (R04007, EC 1.11.1.21). Catalysed by catalase-peroxidase: katG_1, katG_2.
Dimethylallyl diphosphate <=> tRNA containing 6-isopentenyladenosine. Dimethylallyl diphosphate + tRNA adenine <=> Diphosphate + tRNA containing 6-isopentenyladenosine (R01122, EC 2.5.1.75). Catalysed by tRNA dimethylallyltransferase: miaA (LOKO_00839).
Dimethylallyl diphosphate <=> 1-Hydroxy-2-methyl-2-butenyl 4-diphosphate. Dimethylallyl diphosphate + 2 Oxidized ferredoxin + H2O <=> 1-Hydroxy-2-methyl-2-butenyl 4-diphosphate + 2 Reduced ferredoxin + 2 H+ (R08210, EC 1.17.7.4). Catalysed by 4-hydroxy-3-methylbut-2-en-1-yl diphosphate reductase: ispH_1, ispH_2.
Menaquinone <=> Menaquinol. Menaquinone + H+ + NADH <=> Menaquinol + NAD+ (R02964, EC 1.6.5.2). Catalysed by NAD(P)H dehydrogenase (quinone): ywrO (LOKO_03236); NAD(P)H dehydrogenase (quinone): LOKO_01918.
2,3-Dihydroxybenzoate <=> Enterochelin. 6 ATP + 3 2,3-Dihydroxybenzoate + 3 L-Serine <=> Enterochelin + 6 AMP + 6 Diphosphate (R07644, EC 6.3.2.14). Catalysed by enterobactin synthetase component D / holo-[acyl-carrier protein] synthase: npt (LOKO_00903).
Phylloquinol <=> Phylloquinone. Phylloquinone + NADH + H+ <=> Phylloquinol + NAD+ (R03816, EC 1.6.5.2). Catalysed by NAD(P)H dehydrogenase (quinone): ywrO; NAD(P)H dehydrogenase (quinone): LOKO_01918.
L-Valine <=> 3-Methyl-2-oxobutanoic acid. L-Valine + Pyruvate <=> 3-Methyl-2-oxobutanoic acid + L-Alanine (R01215, EC 2.6.1.66). Catalysed by alanine-synthesizing transaminase: alaA (LOKO_02655).
L-Valine <=> 3-Methyl-2-oxobutanoic acid. L-Valine + H2O + NAD+ <=> 3-Methyl-2-oxobutanoic acid + Ammonia + NADH + H+ (R01434, EC 1.4.1.9). Catalysed by leucine dehydrogenase: ldh (LOKO_01601).
L-Isoleucine <=> (S)-3-Methyl-2-oxopentanoic acid. L-Isoleucine + NAD+ + H2O <=> (S)-3-Methyl-2-oxopentanoic acid + Ammonia + NADH + H+ (R02196, EC 1.4.1.9). Catalysed by leucine dehydrogenase: ldh.
2-Oxoglutarate <=> Succinyl-CoA. 2-Oxoglutarate + CoA + NAD+ <=> Succinyl-CoA + CO2 + NADH + H+ (R08549, EC 1.2.1.105). Catalysed by 2-oxoglutarate dehydrogenase E1 component: sucA (LOKO_02800); dihydrolipoyl dehydrogenase: lpdA_1, lpd; 2-oxoglutarate dehydrogenase E2 component (dihydrolipoamide succinyltransferase): sucB (LOKO_02799).
L-Glutamate <=> 2-Oxoglutarate. 2 L-Glutamate + NADP+ <=> L-Glutamine + 2-Oxoglutarate + NADPH + H+ (R00114, EC 1.4.1.13). Catalysed by glutamate synthase (NADPH) large chain: gltB (LOKO_02926); glutamate synthase (NADPH) small chain: gltD (LOKO_02925).
L-Glutamate <=> L-Glutamyl 5-phosphate. ATP + L-Glutamate <=> ADP + L-Glutamyl 5-phosphate (R00239, EC 2.7.2.11). Catalysed by glutamate 5-kinase: proB (LOKO_00171).
L-Glutamate <=> N-Acetyl-L-glutamate. Acetyl-CoA + L-Glutamate <=> CoA + N-Acetyl-L-glutamate (R00259, EC 2.3.1.1). Catalysed by glutamate N-acetyltransferase / amino-acid N-acetyltransferase: argJ_1 (LOKO_01176), argJ_2 (LOKO_01287); amino-acid N-acetyltransferase: argA (LOKO_00535).
N-Acetyl-L-glutamate <=> N-Acetyl-L-glutamate 5-phosphate. ATP + N-Acetyl-L-glutamate <=> ADP + N-Acetyl-L-glutamate 5-phosphate (R02649, EC 2.7.2.8). Catalysed by acetylglutamate kinase: argB (LOKO_03010).
L-Glutamate + L-Aspartate 4-semialdehyde <=> 2-Oxoglutarate + L-2,4-Diaminobutanoate (R06977, EC 2.6.1.76). Catalysed by diaminobutyrate-2-oxoglutarate transaminase: ectB (LOKO_01901).
Uroporphyrinogen I <=> Coproporphyrinogen I. Uroporphyrinogen I <=> Coproporphyrinogen I + 4 CO2 (R04972, EC 4.1.1.37). Catalysed by uroporphyrinogen decarboxylase: hemE.
Heme <=> Heme O. Heme + H2O + trans,trans-Farnesyl diphosphate <=> Heme O + Diphosphate (R07411, EC 2.5.1.141). Catalysed by heme o synthase: ctaB1 (LOKO_03311).
Heme O <=> Heme A. Heme O + H2O + 2 Acceptor <=> Heme A + 2 Reduced acceptor (R07412, EC 1.17.99.9). Catalysed by heme a synthase: ctaA (LOKO_03312).
3-Phospho-D-glycerate <=> 3-Phospho-D-glyceroyl phosphate. ATP + 3-Phospho-D-glycerate <=> ADP + 3-Phospho-D-glyceroyl phosphate (R01512, EC 2.7.2.3). Catalysed by phosphoglycerate kinase: pgk (LOKO_00037).
3-Phospho-D-glycerate <=> 3-Phosphonooxypyruvate. 3-Phospho-D-glycerate + NAD+ <=> 3-Phosphonooxypyruvate + NADH + H+ (R01513, EC 1.1.1.95). Catalysed by D-3-phosphoglycerate dehydrogenase / 2-oxoglutarate reductase: hprA (LOKO_00324), serA_1 (LOKO_00382), serA_2 (LOKO_00963).
L-Serine <=> Pyruvate. L-Serine <=> Pyruvate + Ammonia (R00220, EC 4.3.1.17, 4.3.1.19). Catalysed by L-serine dehydratase: tdcG (LOKO_02175); threonine dehydratase: ilvA (LOKO_01068), psdht (LOKO_02007), tdcB (LOKO_02336).
L-Serine <=> O-Phospho-L-serine. O-Phospho-L-serine + H2O <=> L-Serine + Orthophosphate (R00582, EC 3.1.3.3). Catalysed by phosphoserine phosphatase: serB_2 (LOKO_00788).
O-Phospho-L-serine <=> 3-Phosphonooxypyruvate. O-Phospho-L-serine + 2-Oxoglutarate <=> 3-Phosphonooxypyruvate + L-Glutamate (R04173, EC 2.6.1.52). Catalysed by phosphoserine aminotransferase: serC (LOKO_01617).
L-Cystathionine <=> L-Homocysteine. L-Cystathionine + H2O <=> L-Homocysteine + Ammonia + Pyruvate (R01286, EC 4.4.1.13). Catalysed by cysteine-S-conjugate beta-lyase: patB (LOKO_02265).
L-Homocysteine <=> L-Methionine. 5-Methyltetrahydrofolate + L-Homocysteine <=> Tetrahydrofolate + L-Methionine (R00946, EC 2.1.1.13). Catalysed by 5-methyltetrahydrofolate--homocysteine methyltransferase: metH (LOKO_01911).
2-(2'-Methylthio)ethylmalic acid <=> 3-(2'-Methylthio)ethylmalic acid (R08620, EC 4.2.1.170). Catalysed by 3-isopropylmalate/(R)-2-methylmalate dehydratase large subunit: leuC_1, leuC_2, leuC_3.
2-Oxo-5-methylthiopentanoic acid <=> Homomethionine. 2-Oxo-5-methylthiopentanoic acid + L-Amino acid <=> Homomethionine + 2-Oxo acid (R08622, EC 2.6.1.-). Catalysed by branched-chain amino acid aminotransferase: ilvE_1, ilvE_3.
L-Homocysteine <=> L-Methionine. 5-Methyltetrahydropteroyltri-L-glutamate + L-Homocysteine <=> Tetrahydropteroyltri-L-glutamate + L-Methionine (R04405, EC 2.1.1.14). Catalysed by 5-methyltetrahydropteroyltriglutamate--homocysteine methyltransferase: metE (LOKO_03339).
D-Glycerate <=> 2-Phospho-D-glycerate. D-Glycerate + ATP <=> 2-Phospho-D-glycerate + ADP (R08572, EC 2.7.1.165). Catalysed by glycerate 2-kinase: ttuD (LOKO_01826).
2-Phospho-D-glycerate <=> Phosphoenolpyruvate. 2-Phospho-D-glycerate <=> Phosphoenolpyruvate + H2O (R00658, EC 4.2.1.11). Catalysed by enolase 1/2/3: eno (LOKO_02922).
2-Phospho-D-glycerate <=> 3-Phospho-D-glycerate (R01518, EC 5.4.2.12). Catalysed by 2,3-bisphosphoglycerate-independent phosphoglycerate mutase: gpmI (LOKO_01058).
Ammonia <=> L-Glutamine. L-Glutamine + H2O <=> L-Glutamate + Ammonia (R00256, EC 6.3.5.5). Catalysed by carbamoyl-phosphate synthase large subunit: carB; carbamoyl-phosphate synthase small subunit: carA.
L-Proline <=> (S)-1-Pyrroline-5-carboxylate. L-Proline + NAD+ <=> (S)-1-Pyrroline-5-carboxylate + NADH + H+ (R01248, EC 1.5.1.2). Catalysed by pyrroline-5-carboxylate reductase: proC (LOKO_03395).
L-Proline <=> (S)-1-Pyrroline-5-carboxylate. L-Proline + NADP+ <=> (S)-1-Pyrroline-5-carboxylate + NADPH + H+ (R01251, EC 1.5.1.2). Catalysed by pyrroline-5-carboxylate reductase: proC.
L-Proline <=> (S)-1-Pyrroline-5-carboxylate. L-Proline + Quinone <=> (S)-1-Pyrroline-5-carboxylate + Hydroquinone (R01253, EC 1.5.5.2). Catalysed by RHH-type transcriptional regulator, proline utilization regulon repressor / proline dehydrogenase / delta 1-pyrroline-5-carboxylate dehydrogenase: putA (LOKO_03129).
ATP + Glycerol <=> ADP + sn-Glycerol 3-phosphate (R00847, EC 2.7.1.30). Catalysed by glycerol kinase: glpK_1 (LOKO_02063).
CDP-diacylglycerol <=> Phosphatidylserine. CDP-diacylglycerol + L-Serine <=> CMP + Phosphatidylserine (R01800, EC 2.7.8.8). Catalysed by CDP-diacylglycerol---serine O-phosphatidyltransferase: LOKO_00094.
Phosphatidylserine <=> Phosphatidylethanolamine. Phosphatidylserine <=> Phosphatidylethanolamine + CO2 (R02055, EC 4.1.1.65). Catalysed by phosphatidylserine decarboxylase: psd (LOKO_00830).
Phosphatidate <=> CDP-diacylglycerol. CTP + Phosphatidate <=> Diphosphate + CDP-diacylglycerol (R01799, EC 2.7.7.41). Catalysed by phosphatidate cytidylyltransferase: cdsA (LOKO_02976).
Phosphatidate <=> 1-Acyl-sn-glycerol 3-phosphate. Phosphatidate + CoA <=> 1-Acyl-sn-glycerol 3-phosphate + Acyl-CoA (R02241, EC 2.3.1.51). Catalysed by 1-acyl-sn-glycerol-3-phosphate acyltransferase: plsC_1 (LOKO_00147), plsC_2 (LOKO_03286).
